Model Exported from COBRA Toolbox (hongzhonglu/yeast_GEM_multi_omics_analysis), a genome-scale metabolic model of Saccharomyces cerevisiae S288C: subsystems with one or two reactions

Biotin metabolism
1. 8-amino-7-oxononanoate synthase (r_0094)
   H+ + L-alanine + pimeloyl-CoA => 8-amino-7-oxononanoate + carbon dioxide + coenzyme A  (cytoplasm)
   Note: model.S(601,77) curated (PR #222)

Propanoate metabolism
1. aconitase (r_0117)
   2-methylcitrate <=> (2S,3R)-3-hydroxybutane-1,2,3-tricarboxylic acid  (cytoplasm)
   Genes: PDH1 [YPR002W]
2. methylglyoxal synthase (r_1936)
   dihydroxyacetone phosphate => methylglyoxal + phosphate  (cytoplasm)

Cellular response to anaerobic conditions
1. soluble fumarate reductase (r_0455)
   FADH2 + fumarate <=> FAD + H+ + succinate  (cytoplasm)
   Genes: FRD1 [YEL047C]
   Note: model.S(601,351) curated (PR #222)
2. fumarate reductase (FMN) (r_1000)
   FMNH2 + fumarate <=> FMN + H+ + succinate  (cytoplasm)
   Genes: FRD1 [YEL047C]
   Note: MetaNetX ID curated (PR #220) | alternative MetaNetX ID MNXR99636 (PR #220) | model.S(601,767) curated (PR #222)

Glycosylphosphatidylinositol (gpi)-anchor biosynthesis
1. GPI-anchor assembly, step 9 (r_0523)
   6-O-{alpha-D-mannosyl-(1->2)-alpha-D-mannosyl-(1->6)-2-O-[(2-aminoethyl)phosphoryl]-alpha-D-mannosyl-(1->4)-alpha-D-glucosaminyl}-O-acyl-1-phosphatidyl-1D-myo-inositol + phosphatidylethanolamine backbone <=> 6-[6-(2-aminoethylphosphoryl)-alpha-mannosyl-(1->6)-2-(2-aminoethylphosphoryl)-alpha-mannosyl-(1->6)-alpha-2-(2-aminoethylphosphoryl)mannosyl-(1->4)-alpha-glucosaminyl]-O-acyl-1-phosphatidyl-1D-myo-inositol + diglyceride backbone  (cytoplasm)
   Genes: GPI11 [YDR302W] or GPI13 [YLL031C]

Superoxide metabolism
1. superoxide:superoxide oxidoreductase (r_4190)
   2 H+ + 2 superoxide => hydrogen peroxide + oxygen  (cytoplasm)
   Genes: SOD2 [YHR008C]
   Note: added after new annotation (PR #142) | rxnDirection curated (PR #227)
2. superoxide:superoxide oxidoreductase (r_4270)
   2 H+ + 2 superoxide => hydrogen peroxide + oxygen  (cytoplasm)
   Genes: SOD1 [YJR104C]
   Note: added after new annotation (PR #142) | rxnDirection curated (PR #227)

Transport [m, v]
1. Zinc transporter YKE4 (r_4195)
   Zn(2+) (s_4026) <=> Zn(2+) (s_4027)  (cytoplasm)
   Genes: ZRC1 [YMR243C] or COT1 [YOR316C]
   Note: added after new annotation (PR #142)

Other
1. Benzil reductase ((S)-benzoin forming) IRC24 (EC 1.1.1.320) (Increased recombination centers protein 24) (r_4198)
   NADP(+) + (S)-benzoin <=> H+ + NADPH + benzil  (cytoplasm)
   Genes: IRC24 [YIR036C]
   Note: added after new annotation (PR #142)

Taurine and hypotaurine metabolism
1. alkaline phosphatase (r_4351)
   H2O + cysteamine S-phosphate => phosphate + cysteamine  (cytoplasm)
2. Cysteamine:oxygen oxidoreductase (r_4353)
   oxygen + cysteamine => H+ + hypotaurine  (cytoplasm)